Biosynthesis of vancomycin group antibiotics - Rhodococcus sp. ZPP
KEGG pathway rhzp01055
Organism: Rhodococcus sp. ZPP (Prokaryotes > Bacteria > Actinomycetota > Rhodococcus)
Projected from a reference pathway through KEGG orthologs, so not all of it need apply to this organism.
Only part of this genome's gene assignments is listed here.
Class: Metabolism > Metabolism of terpenoids and polyketides

[Reactions]
  dTDP-glucose => dTDP-4-oxo-6-deoxy-D-glucose. dTDP-glucose <=> dTDP-4-oxo-6-deoxy-D-glucose + H2O (R06513, EC 4.2.1.46). Catalysed by dTDP-glucose 4,6-dehydratase: rfbB (HYG77_22540).
